One subsystem of AGORA2 Staphylococcus aureus M0687, a genome-scale metabolic model of Staphylococcus aureus M0687, version 2.01: 33 reactions and 26 genes.

reaction | equation | compartment | EC | gene rule | PMID
(S)-2-methylbutanoyl-CoA:enzyme N6-(dihydrolipoyl)lysine S-(2-methylbutanoyl)transferase | 2-methylbutanoyl-CoA(4-) + dihydrolipoamide <=> S-(2-Methylbutanoyl)-dihydrolipoamide + Coenzyme A | cytosol | 2.3.1.168 | U37_RS10620 | -
3-methylbutanoyl-CoA:enzyme N6-(dihydrolipoyl)lysine | dihydrolipoamide + Isovaleryl-CoA <=> S-(2-Methylbutanoyl)-dihydrolipoamide + Coenzyme A | cytosol | 2.3.1.168 | U37_RS10620 | -
LPAMMBT2 | 2-Methyl-1-hydroxybutyl-TPP + lipoamide <=> S-(2-Methylbutanoyl)-dihydrolipoamide + Thiamine diphosphate | cytosol | 1.2.4.4 | U37_RS10625 and U37_RS10630 | -
Branched-chain alpha-keto acid dehydrogenase, E1 component, beta subunit (EC 1.2.4.4) | 3-methyl-2-oxobutanoate + proton + Thiamine diphosphate => 2-Methyl-1-hydroxypropyl-TPP + Carbon dioxide | cytosol | 1.2.4.4 | U37_RS10630 and U37_RS10625 | -
LPAMMPT | 2-Methyl-1-hydroxypropyl-TPP + lipoamide <=> S-(2-Methylpropanoyl)-dihydrolipoamide + Thiamine diphosphate | cytosol | 1.2.4.4 | U37_RS10625 and U37_RS10630 | -
2-methylpropanoyl-coa[c]:enzyme N6-(dihydrolipoyl)lysine | dihydrolipoamide + isobutyryl-CoA(4-) <=> S-(2-Methylpropanoyl)-dihydrolipoamide + Coenzyme A | cytosol | 2.3.1.168 | U37_RS10620 | -
3 methyl 2 oxopentanoate decarboxylase | 3-methyl-2-oxopentanoate + proton + Thiamine diphosphate => 2-Methyl-1-hydroxybutyl-TPP + Carbon dioxide | cytosol | 1.2.4.4 | U37_RS10630 and U37_RS10625 | -
4-methyl-2-oxopentanoate decarboxylase | 4-methyl-2-oxopentanoate + proton + Thiamine diphosphate => 3-Methyl-1-hydroxybutyl-TPP + Carbon dioxide | cytosol | 1.2.4.4 | U37_RS10625 and U37_RS10630 | -
LPAMMBT | 3-Methyl-1-hydroxybutyl-TPP + lipoamide <=> S-(3-Methylbutanoyl)-dihydrolipoamide + Thiamine diphosphate | cytosol | 1.2.4.4 | U37_RS10625 and U37_RS10630 | -
(S)-2-Aceto-2-hydroxybutanoate pyruvate-lyase (carboxylating) | 2-Oxobutanoate + Hydroxy ethyl Thiamin diphosphate <=> (S)-2-Aceto-2-hydroxybutanoate + Thiamine diphosphate | cytosol | 2.2.1.6 | 1158692.3.1809_6.peg or 1158692.3.1810_7.peg | -
(S)-2-Aceto-2-hydroxybutanoate isomerase | (S)-2-Aceto-2-hydroxybutanoate <=> (R)-3-Hydroxy-3-methyl-2-oxopentanoate | cytosol | 1.1.1.86, 5.4.99.3 | U37_RS13290 | -
(R)-2,3-Dihydroxy-3-methylpentanoate:NADP+ oxidoreductase | (R)-2,3-Dihydroxy-3-methylpentanoate + Nicotinamide adenine dinucleotide phosphate <=> (R)-3-Hydroxy-3-methyl-2-oxopentanoate + proton + Nicotinamide adenine dinucleotide phosphate - reduced | cytosol | 1.1.1.86 | U37_RS13290 | -
ketol-acid reductoisomerase (2-Acetolactate) | (S)-2-Aceto-2-hydroxybutanoate + proton + Nicotinamide adenine dinucleotide phosphate - reduced <=> (R)-2,3-Dihydroxy-3-methylpentanoate + Nicotinamide adenine dinucleotide phosphate | cytosol | 1.1.1.86 | 1158692.3.1811.peg | -
Dihydroxy-acid dehydratase (2,3-dihydroxy-3-methylpentanoate) | (R)-2,3-Dihydroxy-3-methylpentanoate => 3-methyl-2-oxopentanoate + Water | cytosol | 4.2.1.9 | 1158692.3.1808.peg | -
Isoleucine Transaminase | 2-Oxoglutarate + L-isoleucine <=> 3-methyl-2-oxopentanoate + L-glutamate | cytosol | 2.6.1.42 | 1158692.3.254_18.peg | -
Leucine Transaminase | 2-Oxoglutarate + L-leucine <=> 4-methyl-2-oxopentanoate + L-glutamate | cytosol | 2.6.1.42, 2.6.1.6, 2.6.1.67 | 1158692.3.254_18.peg | -
Valine Transaminase | 2-Oxoglutarate + L-valine <=> 3-methyl-2-oxobutanoate + L-glutamate | cytosol | 2.6.1.42, 2.6.1.6 | 1158692.3.254_18.peg | -
3-methyl-2-oxobutanoate synthase | 3-Carboxy-3-hydroxy-4-methylpentanoate + Coenzyme A + proton <=> 3-methyl-2-oxobutanoate + Acetyl-CoA + Water | cytosol | 2.3.3.13, 4.1.3.12 | 1158692.3.1812.peg | -
pyruvatethiamin diphosphate acetaldehydetransferase | proton + Pyruvate + Thiamine diphosphate => Carbon dioxide + Hydroxy ethyl Thiamin diphosphate | cytosol | 2.2.1.6 | U37_RS17370 or (U37_RS13285 and U37_RS13280) or U37_RS14060 or (U37_RS07905 and U37_RS07900) | -
2-Acetolactate pyruvate-lyase (carboxylating) | (S)-2-Acetolactate + Thiamine diphosphate <=> Hydroxy ethyl Thiamin diphosphate + Pyruvate | cytosol | 2.2.1.6 | 1158692.3.1809_6.peg or 1158692.3.1810_7.peg | -
Lipoamide synthase | S-Acetyldihydrolipoamide + Thiamine diphosphate => Hydroxy ethyl Thiamin diphosphate + lipoamide | cytosol | 1.2.4.1 | U37_RS07905 and U37_RS07900 | -
(S)-2-methylbutanoyl-CoA:oxygen 2,3-oxidoreductase | 2 2-methylbutanoyl-CoA(4-) + O2 => 2 2-methylcrotonoyl-CoA(4-) + 2 Water | cytosol | 1.3.8.1 | U37_RS17305 or U37_RS14420 | -
dihydroxy-acid dehydratase (2,3-dihydroxy-3-methylbutanoate) | (R)-2,3-Dihydroxy-3-methylbutanoate => 3-methyl-2-oxobutanoate + Water | cytosol | 4.2.1.9 | 1158692.3.1808.peg | -
3 hydroxyisobutyrate dehydrogenase | 3-hydroxy-2-methylpropanoate + Nicotinamide adenine dinucleotide => 2-methyl-3-oxopropanoate + proton + Nicotinamide adenine dinucleotide - reduced | cytosol | 1.1.1.31 | U37_RS14725 or U37_RS17585 | -
(2R,3S)-3-methylmalate:NAD+ oxidoreductase | D-erythro-3-Methylmalate + Nicotinamide adenine dinucleotide => 2-Oxobutanoate + Carbon dioxide + Nicotinamide adenine dinucleotide - reduced | cytosol | - | 1158692.3.1813.peg | -
3-isopropylmalate dehydrogenase (EC 1.1.1.85) | 3-Carboxy-2-hydroxy-4-methylpentanoate + Nicotinamide adenine dinucleotide <=> 3-Carboxy-4-methyl-2-oxopentanoate + proton + Nicotinamide adenine dinucleotide - reduced | cytosol | 1.1.1.85 | 1158692.3.1813.peg | -
2-Oxo-4-methyl-3-carboxypentanoate decarboxylation | 3-Carboxy-4-methyl-2-oxopentanoate + proton => 4-methyl-2-oxopentanoate + Carbon dioxide | cytosol | 1.1.1.85 | - | -
3-isopropylmalate dehydratase | 3-Carboxy-2-hydroxy-4-methylpentanoate <=> 2-Isopropylmaleate + Water | cytosol | 4.2.1.33 | 1158692.3.1814_15.peg or 1158692.3.1815_16.peg | -
2-isopropylmalate hydratase | 2-Isopropylmaleate + Water <=> 3-Carboxy-3-hydroxy-4-methylpentanoate | cytosol | 4.2.1.33 | 1158692.3.1814_15.peg or 1158692.3.1815_16.peg | -
ketol-acid reductoisomerase (2,3-dihydroxy-3-methylbutanoate) | (R)-2,3-Dihydroxy-3-methylbutanoate + Nicotinamide adenine dinucleotide phosphate <=> (S)-2-Acetolactate + proton + Nicotinamide adenine dinucleotide phosphate - reduced | cytosol | 1.1.1.86 | 1158692.3.1811.peg | -
(S)-2-Acetolactate isomerase | (S)-2-Acetolactate <=> 2-Oxo-3-hydroxyisovalerate | cytosol | 5.4.99.3, 1.1.1.86 | 1158692.3.1811.peg | -
ketol-acid reductoisomerase (2,3-dihydroxy-3-methylbutanoate) | (R)-2,3-Dihydroxy-3-methylbutanoate + Nicotinamide adenine dinucleotide phosphate <=> 2-Oxo-3-hydroxyisovalerate + proton + Nicotinamide adenine dinucleotide phosphate - reduced | cytosol | 1.1.1.86 | 1158692.3.1811.peg | -
2-Methylacetyl-CoA thiolase | 2-methylacetoacetyl-CoA(4-) + Coenzyme A => Acetyl-CoA + Propanoyl-CoA | cytosol | 2.3.1.16 | U37_RS04525 or U37_RS17580 or U37_RS05570 | -

Genes: U37_RS13290, U37_RS10620, U37_RS10630, U37_RS10625, 1158692.3.1812.peg, 1158692.3.1809_6.peg, 1158692.3.1810_7.peg, U37_RS17370, U37_RS13285, U37_RS13280, U37_RS14060, U37_RS07905, U37_RS07900, U37_RS17305, U37_RS14420, 1158692.3.1811.peg, 1158692.3.1808.peg, U37_RS14725, U37_RS17585, 1158692.3.254_18.peg, 1158692.3.1813.peg, 1158692.3.1814_15.peg, 1158692.3.1815_16.peg, U37_RS04525, U37_RS17580, U37_RS05570

Subsystem: Valine, leucine, and isoleucine metabolism